Lactobacillus_coryniformis_subsp_coryniformis_CECT_5711 (opencobra/cobratoolbox): Glutamate metabolism
Organism: Loigolactobacillus coryniformis
4 reactions and 6 genes.

1. glutamate racemase, EC 5.1.1.3
   D-Glutamate ⇌ L-glutamate(1-)  (cytosol)
   Genes: g.25201.CDS.1923 or g.25201.CDS.710

2. glutamine synthetase, EC 6.3.1.2
   ATP + L-glutamate(1-) + Ammonium → proton + hydrogenphosphate + ADP + L-glutamine  (cytosol)
   Genes: g.25201.CDS.21

3. L-Glutamate:NADP+ oxidoreductase (transaminating)
   Nicotinamide adenine dinucleotide phosphate + 2 L-glutamate(1-) ⇌ proton + Nicotinamide adenine dinucleotide phosphate - reduced + 2-Oxoglutarate + L-glutamine  (cytosol)
   Genes: g.25201.CDS.402 and g.25201.CDS.29

4. glutamate dehydrogenase (NADP), EC 1.4.1.13, 1.4.1.3, 1.4.1.4
   Water + Nicotinamide adenine dinucleotide phosphate + L-glutamate(1-) ⇌ proton + Nicotinamide adenine dinucleotide phosphate - reduced + 2-Oxoglutarate + Ammonium  (cytosol)
   Genes: g.25201.CDS.446